Starch and sucrose metabolism in Lactobacillus paracasei subsp paracasei Lpp17
Subsystem of AGORA2 Lactobacillus paracasei subsp paracasei Lpp17, a genome-scale metabolic model of Lactobacillus paracasei subsp paracasei Lpp17, version 2.01. It holds 22 reactions and 27 genes.
Reactions are grouped by the subsystem they have in other AGORA2 strains.

reaction | equation | compartment | EC | gene rule | PMID
1,4-beta-D-Glucan glucohydrolase | cellobiose + H2O => 2 D-glucose | cytoplasm | 3.2.1.21 | LPP17_RS07505 or LPP17_RS02760 or LPP17_RS08735 or LPP17_RS01255 | -
beta-glucosidase (methyl-alpha-D-glucoside) | H2O + alpha-Methyl-D-glucoside <=> D-glucose + methanol | cytoplasm | 3.2.1.21 | LPP17_RS08735 or LPP17_RS01255 or LPP17_RS02760 or LPP17_RS07505 | -
beta-glucosidase | H2O + beta-Methylglucoside <=> D-glucose + methanol | cytoplasm | 3.2.1.21 | LPP17_RS08735 or LPP17_RS01255 or LPP17_RS02760 or LPP17_RS07505 | -
Maltose phosphorylase | Maltose + phosphate <=> beta D-Glucose 1-phosphate + D-glucose | cytoplasm | 2.4.1.8 | (WP_003574309.1 or LPP17_RS07250) and (LPP17_RS07250 or WP_003574309.1) | -
alpha,alpha-Trehalose:orthophosphate beta-D-glucosyltransferase | phosphate + Trehalose <=> beta D-Glucose 1-phosphate + D-glucose | cytoplasm | 2.4.1.64 | (WP_003574309.1 or LPP17_RS07250) and (LPP17_RS07250 or WP_003574309.1) | -
Sucrose:sucrose 1F-beta-D-fructosyltransferase | 2 Sucrose <=> 1F-beta-D-Fructosylsucrose + D-glucose | cytoplasm | - | LPP17_RS04315 or LPP17_RS00245 or WP_003571815.1 or WP_003660548.1 | -
Maltodextrin glucosidase (dextrin) | Dextrin + 5 H2O => 6 D-glucose | cytoplasm | 3.2.1.20 | LPP17_RS07240 or LPP17_RS01190 | -
beta-fructofuranosidase | H2O + Sucrose 6-phosphate => D-Fructose + D-Glucose 6-phosphate | cytoplasm | 3.2.1.26 | - | -
glycogen synthase (ADPGlc) | ADP alpha-D-glucoside(2-) => ADP + Glycogen + H+ | cytoplasm | 2.4.1.21 | LPP17_RS03515 | -
glycogen phosphorylase | Glycogen + phosphate => D-Glucose 1-phosphate | cytoplasm | - | LPP17_RS03510 | -
3 phospho D glyceroyl phosphate alpha D glucose 1 phosphate 6 phosphotransferase | 3-Phospho-D-glyceroyl phosphate + D-Glucose 1-phosphate => 3-Phospho-D-glycerate + Alpha-D-Glucose 1,6-bisphosphate | cytoplasm | - | LPP17_RS06340 | -
D Glucose 1 phosphate D glucose 1 phosphate 6 phosphotransferase irreversible | 2 D-Glucose 1-phosphate + H+ => Alpha-D-Glucose 1,6-bisphosphate + D-glucose | cytoplasm | - | WP_003567947.1 | -
Isomaltose 6-alpha-D-glucanohydrolase | H2O + Isomaltose, Brachiose => 2 D-glucose | cytoplasm | 3.2.1.10 | LPP17_RS01190 or LPP17_RS07240 | -
maltose-6-phosphate hydrolase | H2O + Maltose 6-phosphate => D-Glucose 6-phosphate + D-glucose | cytoplasm | 3.2.1.122 | LPP17_RS04760 | -
Maltodextrin glucosidase (maltoheptaose) | H2O + maltoheptaose => D-glucose + Maltohexaose | cytoplasm | 3.2.1.1 | LPP17_RS01190 or LPP17_RS07240 | -
Maltodextrin glucosidase (maltohexaose) | H2O + Maltohexaose => D-glucose + maltopentaose | cytoplasm | 3.2.1.1 | LPP17_RS07240 or LPP17_RS01190 | -
Maltodextrin glucosidase (maltopentaose) | H2O + maltopentaose => D-glucose + Maltotetraose | cytoplasm | 3.2.1.1 | LPP17_RS01190 or LPP17_RS07240 | -
Maltodextrin glucosidase (maltotetraose) | H2O + Maltotetraose => D-glucose + maltotriose | cytoplasm | 3.2.1.1 | LPP17_RS07240 or LPP17_RS01190 | -
Maltodextrin Glucosidase (Maltotriose) | H2O + maltotriose => D-glucose + Maltose | cytoplasm | 3.2.1.20 | LPP17_RS07240 or LPP17_RS01190 | -
Alpha-Glucosidase | H2O + Maltose => 2 D-glucose | cytoplasm | 3.2.1.20 | LPP17_RS07240 or LPP17_RS01190 or WP_016385714.1 or LPP17_RS02945 or LPP17_RS11740 or WP_003571589.1 or LPP17_RS08745 or LPP17_RS01240 or WP_025598699.1 | -
maltose O-acetyltransferase | Acetyl-CoA + Maltose <=> Acetyl-maltose + CoA | cytoplasm | 2.3.1.79 | LPP17_RS05290 | -
trehalose-6-phosphate hydrolase | H2O + alpha,alpha-Trehalose 6-phosphate => D-Glucose 6-phosphate + D-glucose | cytoplasm | 3.2.1.93 | LPP17_RS12150 or LPP17_RS02935 | -

Genes: LPP17_RS07505, LPP17_RS02760, LPP17_RS08735, LPP17_RS01255, LPP17_RS07240, LPP17_RS01190, LPP17_RS06340, WP_003567947.1, LPP17_RS03510, LPP17_RS03515, WP_016385714.1, LPP17_RS02945, LPP17_RS11740, WP_003571589.1, LPP17_RS08745, LPP17_RS01240, WP_025598699.1, LPP17_RS04760, LPP17_RS05290, WP_003574309.1, LPP17_RS07250, LPP17_RS04315, LPP17_RS00245, WP_003571815.1, WP_003660548.1, LPP17_RS12150, LPP17_RS02935